EMBL GEMs Pseudoramibacter alactolyticus ATCC 23263: Pentose phosphate pathway
Organism: Pseudoramibacter alactolyticus ATCC 23263
8 reactions and 12 genes.
The model file names no subsystems; reactions are grouped by the subsystem or pathway that their identifiers have in BiGG, VMH, KEGG or MetaCyc, so a group may be only a fragment of its pathway.

1. Glucose 6 phosphate isomerase, EC 5.3.1.9
   D-Glucose 6-phosphate <-> Beta D glucose 6 phosphate  (cytosol)
   Genes: HMPREF0721_RS01155

2. Ribose-5-phosphate isomerase, EC 5.3.1.6
   Alpha-D-Ribose 5-phosphate <-> D-Ribulose 5-phosphate  (cytosol)
   Genes: HMPREF0721_RS07710 or rpiB

3. Ribulose 5-phosphate 3-epimerase, EC 5.1.3.1
   D-Ribulose 5-phosphate <-> D-Xylulose 5-phosphate  (cytosol)
   Genes: WP_006599290.1

4. Transketolase, EC 2.2.1.1
   Alpha-D-Ribose 5-phosphate + D-Xylulose 5-phosphate <-> Glyceraldehyde 3-phosphate + Sedoheptulose 7-phosphate  (cytosol)
   Genes: (HMPREF0721_RS04990 and WP_006598512.1) or (WP_006598512.1 and HMPREF0721_RS06005) or (HMPREF0721_RS06005 and WP_040640328.1)

5. Transaldolase, EC 2.2.1.2
   Glyceraldehyde 3-phosphate + Sedoheptulose 7-phosphate <-> D-Erythrose 4-phosphate + D-Fructose 6-phosphate  (cytosol)
   Genes: fsa

6. Sedoheptulose 1,7-bisphosphate D-glyceraldehyde-3-phosphate-lyase, EC 4.1.2.13
   Sedoheptulose 1,7-bisphosphate <-> Dihydroxyacetone phosphate + D-Erythrose 4-phosphate  (cytosol)
   Genes: HMPREF0721_RS05025 or HMPREF0721_RS10245

7. Transketolase, EC 2.2.1.1
   D-Erythrose 4-phosphate + D-Xylulose 5-phosphate <-> D-Fructose 6-phosphate + Glyceraldehyde 3-phosphate  (cytosol)
   Genes: (HMPREF0721_RS04990 and WP_006598512.1) or (WP_006598512.1 and HMPREF0721_RS06005) or (HMPREF0721_RS06005 and WP_040640328.1)

8. Phosphofructokinase (s7p), EC 2.7.1.11
   ATP + Sedoheptulose 7-phosphate -> ADP + H+ + Sedoheptulose 1,7-bisphosphate  (cytosol)
   Genes: pfkA